Lactobacillus reuteri strain 111b (Tjmoutinho/Lactobacillus): Lysine biosynthesis
Organism: Limosilactobacillus reuteri
7 reactions and 4 genes.
The model file names no subsystems; reactions are grouped by the subsystem or pathway that their identifiers have in BiGG, VMH, KEGG or MetaCyc, so a group may be only a fragment of its pathway.

reaction | equation | compartment | EC | gene rule | PMID
rxn01972_c: N6-Acetyl-LL-2,6-diaminoheptanedioate amidohydrolase | H2O + N-acetyl-LL-2,6-diaminopimelate <=> Acetate + LL-2,6-Diaminopimelate | cytosol | 3.5.1.47 | 1598_._333_._peg_._799 | -
rxn01974_c: LL-2,6-Diaminoheptanedioate 2-epimerase | LL-2,6-Diaminopimelate <=> meso-2,6-Diaminopimelate | cytosol | 5.1.1.7 | 1598_._333_._peg_._795 | -
rxn00313_c: meso-2,6-diaminoheptanedioate carboxy-lyase (L-lysine-forming) | H+ + meso-2,6-Diaminopimelate <=> CO2 + L-Lysine | cytosol | 4.1.1.20 | 1598_._333_._peg_._797 | -
rxn02011_c: UDP-N-acetylmuramoyl-L-alanyl-D-glutamate:(L)-meso-2,6-diaminoheptanedioate gamma-ligase (ADP-forming) | ATP + meso-2,6-Diaminopimelate + UDP-N-acetylmuramoyl-L-alanyl-D-glutamate => ADP + Phosphate + H+ + UDP-N-acetylmuramoyl-L-alanyl-D-gamma-glutamyl-meso-2-6-diaminopimelate | cytosol | 6.3.2.13 | - | -
rxn03164_c: UDP-N-acetylmuramoyl-L-alanyl-D-glutamyl-meso-2,6-diaminoheptanedioate:D-alanyl-D-alanine ligase(ADP-forming) | ATP + Ala-Ala + UDP-N-acetylmuramoyl-L-alanyl-D-gamma-glutamyl-meso-2-6-diaminopimelate => ADP + Phosphate + H+ + UDP-N-acetylmuramoyl-L-alanyl-D-glutamyl-6-carboxy-L-lysyl-D-alanyl- D-alanine | cytosol | 6.3.2.10, 6.3.2.15 | - | -
rxn03012_c: rxn03012 | L-2-Amino-6-oxopimelate => H2O + H+ + tetrahydrodipicolinate | cytosol | 3.5.99.- | - | -
rxn03030_c: Acetyl-CoA:L-2,3,4,5-tetrahydrodipicolinate N2-acetyltransferase | H2O + Acetyl-CoA + tetrahydrodipicolinate <=> CoA + L-2-Acetamido-6-oxopimelate | cytosol | 2.3.1.89 | 1598_._333_._peg_._798 | -